Path2Models BMID000000141942: Ascorbate and aldarate metabolism
Organism: Xanthomonas campestris pv. campestris (strain 8004)
11 reactions and 20 genes.
The model assigns no subsystems; reactions are grouped by the KEGG pathway of their KEGG reaction, so a group may be only a fragment of its pathway. Arrows are two-way because the pipeline did not curate directions.

reaction | equation | compartment | EC | gene rule | PMID
R07671 | ascorbate + Protein N(pi)-phospho-L-histidine <=> Protein histidine + L-ascorbate-6-phosphate | intracellular | 2.7.1.69 | XC_1306 | -
L-Gulono-1,4-lactone lactonohydrolase | H2O + L-gulono-1,4-lactone <=> H(+) + L-gulonate | intracellular | 3.1.1.17, 3.1.1.25 | XC_0553 or XC_4205 or MetaCyc_GCQG_552_MONOMER or MetaCyc_GCQG_3444_MONOMER or MetaCyc_GCQG_4236_MONOMER | -
D-glucarate hydro-lyase | H2O + 2-dehydro-3-deoxy-D-glucarate(2-) <=> D-glucarate | intracellular | 4.2.1.40 | XC_0951 | -
D-Glucarate hydro-lyase | H2O + 5-dehydro-4-deoxy-D-glucarate(2-) <=> D-glucarate | intracellular | 4.2.1.40 | XC_0951 | -
D-Glucuronolactone:NAD+ oxidoreductase | 3 H(+) + NADH(2-) + D-glucarate <=> D-glucurono-6,3-lactone + 2 H2O + NAD(+) | intracellular | 1.2.1.3 | XC_0104 or XC_2445 or XC_3421 | -
UDP-glucose:NAD+ 6-oxidoreductase | H2O + UDP-D-glucose(2-) + 2 NAD(+) <=> 3 H(+) + 2 NADH(2-) + UDP-alpha-D-glucuronate(3-) | intracellular | 1.1.1.22 | XC_2733 or MetaCyc_GCQG_2746_MONOMER | -
L-galactose:NAD+ 1-oxidoreductase | H(+) + NADH(2-) + L-galactono-1,4-lactone <=> L-galactopyranose + NAD(+) | intracellular | 1.1.1.122, 1.1.1.316 | XC_0150 or XC_4155 | -
5-Dehydro-4-deoxy-D-glucarate tartronate-semialdehyde-lyase | pyruvate + 2-hydroxy-3-oxopropanoate <=> 5-dehydro-4-deoxy-D-glucarate(2-) | intracellular | 4.1.2.20 | - | -
galactarate hydro-lyase (5-dehydro-4-deoxy-D-glucarate-forming) | H2O + 5-dehydro-4-deoxy-D-glucarate(2-) <=> D-galactarate | intracellular | 4.2.1.42 | XC_0949 or MetaCyc_GCQG_947_MONOMER | -
5-Dehydro-4-deoxy-D-glucarate hydro-lyase (decarboxylating) | H(+) + 5-dehydro-4-deoxy-D-glucarate(2-) <=> CO(2) + H2O + 2,5-dioxopentanoate | intracellular | 4.2.1.41 | XC_0954 or MetaCyc_GCQG_952_MONOMER | -
2,5-dioxopentanoate:NADP+ 5-oxidoreductase | H2O + NADP(+) + 2,5-dioxopentanoate <=> 2 H(+) + 2-oxoglutarate + NADPH | intracellular | 1.2.1.-, 1.2.1.26, 1.2.1.3 | XC_0104 or XC_2445 or XC_3421 or MetaCyc_GCQG_951_MONOMER or MetaCyc_GCQG_1706_MONOMER | -